One subsystem of RA7 (SystemsBioinformatics/pub-data), a genome-scale metabolic model of Pseudomonas putida KT2440: 6 reactions and 10 genes.

1. citrate synthase;, EC 2.3.3.16, 2.3.3.1
   acetyl-CoA + oxaloacetate + H2O -> citrate + CoA + H+  (system)
   Genes: PP_4194

2. aconitase;citrate hydro-lyase (cis-aconitate-forming);aconitate hydratase;citrate dehydratase;Cytoplasmic aconitate hydratase
   citrate <-> cis-aconitate + H2O  (system)
   Genes: PP_2112 or PP_2336 or PP_2339

3. aconitate hydratase;D-threo-isocitrate hydro-lyase (cis-aconitate-forming);aconitase
   cis-aconitate + H2O <-> D-threo-isocitrate  (system)
   Genes: PP_2112 or PP_2336 or PP_2339

4. isocitrate dehydrogenase;NADP-dependent isocitrate dehydrogenase;NADP+-dependent isocitrate dehydrogenase, EC 1.1.1.42
   NADP+ + D-threo-isocitrate <-> 2-oxoglutarate + CO2 + NADPH  (system)
   Genes: PP_4012

5. succinyl-CoA:acetoacetate CoA-transferase, EC 2.8.3.5
   acetoacetate + succinyl-CoA <-> acetoacetyl-CoA + succinate  (system)
   Genes: PP_3122 or PP_3123

6. fumarase;fumarase B;fumarate hydratase;fumarase C;;fumarase A, EC 4.2.1.2
   (S)-malate <-> fumarate + H2O  (system)
   Genes: PP_0897 or PP_0944 or PP_1755

Genes: PP_4194, PP_4012, PP_3122, PP_3123, PP_2112, PP_2336, PP_2339, PP_0897, PP_0944, PP_1755

Subsystem: TCA cycle VIII (helicobacter)